One subsystem of blankName (saracardoso/Metabolic_Models), a genome-scale metabolic model of Homo sapiens: 4 reactions and 2 genes.

reaction | equation | compartment | EC | gene rule | PMID
Protoporphyrinogen Oxidase, Mitochondrial | 3 O2 + 2 protoporphyrinogen IX -> 6 H2O + 2 protoporphyrin | mitochondria | 1.3.3.4 | PPOX | 8771201 Closed in the default model.
Ferrochelatase, Mitochondrial | Fe2+ + protoporphyrin -> 2 H+ + heme | mitochondria | 4.99.1.1 | FECH | 7983009
Protoporphyrinogen Oxidase (Aerobic) | 1.5 O2 + protoporphyrinogen IX -> 3 H2O + protoporphyrin | cytosol | - | - | 21749716 Closed in the default model.
Ferrochelatase, Cytosol | Fe2+ + protoporphyrin -> 2 H+ + heme | cytosol | - | - | 21749716

Genes: FECH, PPOX

Subsystem: Heme synthesis